Benzoxazinoid biosynthesis in Chlamydia trachomatis D/SotonD5
Subsystem of Path2Models BMID000000142484, a genome-scale metabolic model of Chlamydia trachomatis D/SotonD5. It holds 1 reaction and 2 genes.
The model assigns no subsystems; reactions are grouped by the KEGG pathway of their KEGG reaction, so a group may be only a fragment of its pathway. Arrows are two-way because the pipeline did not curate directions.

reaction | equation | compartment | EC | gene rule | PMID
(1S,2R)-1-C-(indol-3-yl)glycerol 3-phosphate D-glyceraldehyde-3-phosphate-lyase | indole + D-glyceraldehyde 3-phosphate <-> (1S,2R)-1-C-(indol-3-yl)glycerol 3-phosphate(2-) | intracellular | 4.1.2.8, 4.2.1.20 | SOTOND5_00173 or MetaCyc_GJU4_176_MONOMER | -